One subsystem of MAGs_co_7478 (ParkinsonLab/ChickenGIT_modeling), a genome-scale metabolic model of an organism or community that the file does not name: 6 reactions and 2 genes.

reaction | equation | compartment | EC | gene rule | PMID
UTP:alpha-D-glucose-1-phosphate uridylyltransferase | UTP + Glucose-1-phosphate ⇌ PPi + UDP-glucose | cytosol | 2.7.7.64, 2.7.7.9 | MAGs_co_7478_fna29_3892_4752 | -
alpha-D-Glucose 1-phosphate 1,6-phosphomutase | Glucose-1-phosphate ⇌ D-glucose-6-phosphate | cytosol | 5.4.2.2, 2.7.5.1 | MAGs_co_7478_fna15_1874_3337 | -
D-Ribose 1,5-phosphomutase | Ribose 1-phosphate ⇌ ribose-5-phosphate | cytosol | 5.4.2.2, 2.7.5.1 | MAGs_co_7478_fna15_1874_3337 | -
alpha-D-Hexose 1-phosphate 1,6-phosphomutase | alpha-D-Hexose 1-phosphate ⇌ alpha-D-Hexose 6-phosphate | cytosol | 5.4.2.2, 2.7.5.1 | MAGs_co_7478_fna15_1874_3337 | -
alpha-D-glucose 1,6-phosphomutase | Glucose-1-phosphate ⇌ beta-D-Glucose 6-phosphate | cytosol | 5.4.2.2, 2.7.5.1 | MAGs_co_7478_fna15_1874_3337 | -
D-Ribose 1,5-phosphomutase | Ribose 1-phosphate ⇌ alpha-D-Ribose 5-phosphate | cytosol | 5.4.2.2, 2.7.5.1 | MAGs_co_7478_fna15_1874_3337 | -

Subsystem: UDP-alpha-D-glucose biosynthesis I